Escherichia coli str. K-12 substr. MG1655 (cgj-tang/MAMBO_MCMC_run): Pyruvate metabolism
Organism: Escherichia coli
14 reactions and 26 genes.
The model file names no subsystems; reactions are grouped by the subsystem or pathway that their identifiers have in BiGG, VMH, KEGG or MetaCyc, so a group may be only a fragment of its pathway.

reaction | equation | compartment | EC | gene rule | PMID
ACKr: acetate kinase | acetate + ATP <=> Acetyl phosphate + ADP | cytosol | 2.7.2.1 | 0000000.0.peg.2391 or 0000000.0.peg.3209 | -
PTAr: phosphotransacetylase | Acetyl-CoA + hydrogenphosphate <=> Acetyl phosphate + Coenzyme A | cytosol | 2.3.1.8 | 0000000.0.peg.2392 | -
ACS: acetyl-CoA synthetase | acetate + ATP + Coenzyme A => Acetyl-CoA + AMP + Diphosphate | cytosol | 6.2.1.1 | 0000000.0.peg.4192 | -
ACALD: acetaldehyde dehydrogenase (acetylating) | acetaldehyde + Coenzyme A + Nicotinamide adenine dinucleotide <=> Acetyl-CoA + proton + Nicotinamide adenine dinucleotide - reduced | cytosol | 1.2.1.10 | 0000000.0.peg.1290 | -
ACCOACL: Acetyl-CoA:carbon-dioxide ligase (ADP-forming) | Acetyl-CoA + Carboxybiotin-carboxyl-carrier protein => Holocarboxylase (biotin covalent bound to Lys residue of apoC) + Malonyl-CoA | cytosol | 6.4.1.2 | 0000000.0.peg.192 and 0000000.0.peg.2411 | -
POR4: Pyruvate-flavodoxin oxidoreductase (EC 1.2.7.-) | Acetyl-CoA + carbon dioxide + Reduced ferredoxin <=> Coenzyme A + Oxidized ferredoxin + proton + pyruvate | cytosol | 1.2.7.1 | 0000000.0.peg.1440 | -
LDH_D: D-lactate dehydrogenase | (R)-lactate + Nicotinamide adenine dinucleotide <=> proton + Nicotinamide adenine dinucleotide - reduced + pyruvate | cytosol | 1.1.1.28 | 0000000.0.peg.1443 or 0000000.0.peg.2214 | -
L_LACDr: L-Lactate dehydrogenase, reversible | 2 Ferricytochrome c + (S)-lactate <=> 2 Ferrocytochrome C + 2 proton + pyruvate | cytosol | 1.1.2.3 | 0000000.0.peg.3724 | -
PFL: pyruvate formate lyase | Coenzyme A + pyruvate => Acetyl-CoA + Formate | cytosol | 2.3.1.54 | 0000000.0.peg.2682 or 0000000.0.peg.3208 or (0000000.0.peg.4072 and 0000000.0.peg.4073) or (0000000.0.peg.850 and 0000000.0.peg.851) or (0000000.0.peg.933 and 0000000.0.peg.934) | -
FHL: Formate-hydrogen lyase | Formate + proton => carbon dioxide + Hydrogen | cytosol | 1.2.1.2, 1.12.1.2 | - | -
AKGS: 2-Oxogluterate synthase | carbon dioxide + Nicotinamide adenine dinucleotide - reduced + Succinyl-CoA => 2-Oxoglutarate + Coenzyme A + Nicotinamide adenine dinucleotide | cytosol | 1.2.4.2, 1.8.1.4, 2.3.1.61 | 511145.12.peg.756 and 511145.12.peg.757 | -
ALCD2x: alcohol dehydrogenase (ethanol) | ethanol + Nicotinamide adenine dinucleotide <=> acetaldehyde + proton + Nicotinamide adenine dinucleotide - reduced | cytosol | 1.1.1.1 | 0000000.0.peg.1290 or 0000000.0.peg.1545 or 0000000.0.peg.332 or 0000000.0.peg.3705 or 0000000.0.peg.4400 | -
D_LACD: D-Lactate dehydrogenase irreversible | 2 Ferricytochrome c + (R)-lactate => 2 Ferrocytochrome C + 2 proton + pyruvate | cytosol | 1.1.2.4, 1.1.2.5 | 0000000.0.peg.1443 or 0000000.0.peg.2214 | -
PPCr: phosphoenolpyruvate carboxylase, reversible | proton + Oxaloacetate + hydrogenphosphate <=> carbon dioxide + Water + Phosphoenolpyruvate | cytosol | 4.1.1.31 | 0000000.0.peg.4077 | -

Genes: 0000000.0.peg.1290, 0000000.0.peg.192, 0000000.0.peg.2411, 0000000.0.peg.2391, 0000000.0.peg.3209, 0000000.0.peg.4192, 511145.12.peg.756, 511145.12.peg.757, 0000000.0.peg.1545, 0000000.0.peg.332, 0000000.0.peg.3705, 0000000.0.peg.4400, 0000000.0.peg.1443, 0000000.0.peg.2214, 0000000.0.peg.3724, 0000000.0.peg.2682, 0000000.0.peg.3208, 0000000.0.peg.4072, 0000000.0.peg.4073, 0000000.0.peg.850, 0000000.0.peg.851, 0000000.0.peg.933, 0000000.0.peg.934, 0000000.0.peg.1440, 0000000.0.peg.4077, 0000000.0.peg.2392